Pentose and glucuronate interconversions in Lactobacillus rhamnosus ATCC 21052
Subsystem of AGORA2 Lactobacillus rhamnosus ATCC 21052, a genome-scale metabolic model of Lactobacillus rhamnosus ATCC 21052, version 2.01. It holds 23 reactions and 31 genes.
Reactions are grouped by the subsystem they have in other AGORA2 strains.

1. arabinose-5-phosphate isomerase (A5PISO), EC 5.3.1.13
   D-ribulose 5-phosphate(2-) <=> D-Arabinose 5-phosphate  (cytoplasm)
   Genes: HMPREF0541_RS10590 or HMPREF0541_RS04580

2. D-Arabinonate hydro-lyase (ABNTHL)
   D-Arabinonate <=> 2-Dehydro-3-deoxy-D-xylonate + Water  (cytoplasm)
   Genes: WP_005709615.1

3. L-arabinitol:NADP oxidoreductase (ABTOXy), EC 1.1.1.21
   L-arabinitol + Nicotinamide adenine dinucleotide phosphate <=> L-arabinose + proton + Nicotinamide adenine dinucleotide phosphate - reduced  (cytoplasm)
   Genes: HMPREF0541_RS09445

4. L-arabinose isomerase (ARAI), EC 5.3.1.4
   L-arabinose <=> L-Ribulose  (cytoplasm)
   Genes: manA [WP_005687620.1] or HMPREF0541_RS11200

5. 2-deoxy-D-gluconate 3-dehydrogenase (DOGDH)
   2-Deoxy-D-gluconate + Nicotinamide adenine dinucleotide <=> 3-Dehydro-2-deoxy-D-gluconate + proton + Nicotinamide adenine dinucleotide - reduced  (cytoplasm)
   Genes: kduD [WP_005690834.1] or HMPREF0541_RS04585

6. D ribose aldose ketose isomerase (DRIBI)
   D-ribose <=> D-ribulose  (cytoplasm)
   Genes: HMPREF0541_RS08855

7. GDP-L-galactose phosphorylase (GDPGALP)
   hydrogenphosphate + GDP-L-galactose <=> D-galactopyranose 1-phosphate + GDP + proton  (cytoplasm)
   Genes: WP_005710583.1

8. D-Galactono-1,4-lactone hydroxyacylhydrolase (GLHAH)
   gamma-D-Galactonolactone + Water <=> D-Galactonate + proton  (cytoplasm)
   Genes: WP_005711040.1

9. ATP:D-galacturonate 1-phosphotransferase (GLRNTPT)
   ATP + D-Galacturonate <=> ADP + D-Galacturonate 1-phosphate  (cytoplasm)
   Genes: WP_005711590.1

10. glucuronate isomerase (D-glucuronate) (GUI1), EC 5.3.1.12
   D-glucuronate <=> D-Fructuronate  (cytoplasm)
   Genes: WP_005710810.1 or HMPREF0541_RS09025

11. Mannonate oxidoreductase (MANAO), EC 1.1.1.57
   D-Mannonate + Nicotinamide adenine dinucleotide <=> D-Fructuronate + proton + Nicotinamide adenine dinucleotide - reduced  (cytoplasm)
   Genes: HMPREF0541_RS09015

12. glucuronate isomerase (D-galacturonate) (GUI2), EC 5.3.1.12
   D-Galacturonate <=> D-Tagaturonate  (cytoplasm)
   Genes: WP_005710810.1 or HMPREF0541_RS09025

13. D-mannonate hydrolyase (MNNH), EC 4.2.1.8
   D-Mannonate => 2-Dehydro-3-deoxy-D-gluconate + Water  (cytoplasm)
   Genes: WP_005710812.1 or HMPREF0541_RS09020

14. 2-dehydro-3-deoxygluconokinase (DDGLK), EC 2.7.1.178, 2.7.1.45
   2-Dehydro-3-deoxy-D-gluconate + ATP => 2-Dehydro-3-deoxy-D-gluconate 6-phosphate + ADP + proton  (cytoplasm)
   Genes: HMPREF0541_RS09030 or HMPREF0541_RS11035 or HMPREF0541_RS03495

15. 2-deoxy-D-gluconate 3-dehydrogenase (DGC3D2)
   2-Dehydro-3-deoxy-D-gluconate + Nicotinamide adenine dinucleotide <=> 2,5-Diketo-3-deoxy-D-gluconate + proton + Nicotinamide adenine dinucleotide - reduced  (cytoplasm)
   Genes: HMPREF0541_RS04585 or kduD [WP_005690834.1]

16. L-ribulose-5-phosphate 3-epimerase (RB5PE)
   L-Ribulose 5-phosphate <=> L-Xylulose 5-phosphate  (cytoplasm)
   Genes: 1002365.5.1403_38.peg or 1002365.5.2475_38.peg

17. L-ribulose-phosphate 4-epimerase (RBP4E), EC 5.1.3.4
   L-Ribulose 5-phosphate <=> D-xylulose 5-phosphate(2-)  (cytoplasm)
   Genes: WP_005714190.1 or HMPREF0541_RS04750

18. Rhamnulokinase (RMK2), EC 2.7.1.5
   ATP + L-xylulose <=> ADP + proton + L-Xylulose 1-phosphate  (cytoplasm)
   Genes: HMPREF0541_RS04490 or WP_005712280.1

19. Rhamnulose-1-phosphate aldolase (xylulose-1-phosphate) (RMPA2), EC 4.1.2.19
   L-Xylulose 1-phosphate => Dihydroxyacetone phosphate + glycolaldehyde  (cytoplasm)
   Genes: HMPREF0541_RS09205

20. UDP galactose:undecaprenyl-phosphate galactose phosphotransferase (UCPGPT)
   Undecaprenyl phosphate + UDP-D-galactose(2-) <=> alpha-D-Galactosyl-diphosphoundecaprenol + UMP  (cytoplasm)
   Genes: HMPREF0541_RS02190

21. UDP-glucose 4,6-hydro-lyase (UDP-4-dehydro-6-deoxy-D-glucose-forming) (UDPG46HL)
   UDPglucose <=> Water + UDP-4-dehydro-6-deoxy-D-glucose  (cytoplasm)
   Genes: WP_005710812.1 or HMPREF0541_RS09020

22. UDPglucoseNAD+ oxidoreductase (UDPGDr), EC 1.1.1.22
   Water + 2 Nicotinamide adenine dinucleotide + UDPglucose <=> 3 proton + 2 Nicotinamide adenine dinucleotide - reduced + UDP-D-glucuronate  (cytoplasm)

23. xylose isomerase (XYLI1), EC 5.3.1.5
   aldehydo-D-xylose <=> D-xylulose  (cytoplasm)
   Genes: WP_005710680.1 or HMPREF0541_RS07590 or EL173_RS05980 [WP_005713744.1]

Genes: HMPREF0541_RS10590, HMPREF0541_RS04580, WP_005709615.1, HMPREF0541_RS09445, manA, HMPREF0541_RS11200, HMPREF0541_RS09030, HMPREF0541_RS11035, HMPREF0541_RS03495, HMPREF0541_RS04585, kduD, HMPREF0541_RS08855, WP_005710583.1, WP_005711040.1, WP_005711590.1, WP_005710810.1, HMPREF0541_RS09025, HMPREF0541_RS09015, WP_005710812.1, HMPREF0541_RS09020, 1002365.5.1403_38.peg, 1002365.5.2475_38.peg, WP_005714190.1, HMPREF0541_RS04750, HMPREF0541_RS04490, WP_005712280.1, HMPREF0541_RS09205, HMPREF0541_RS02190, WP_005710680.1, HMPREF0541_RS07590, EL173_RS05980